Pathway: Exopolysaccharide biosynthesis - Tolypothrix sp. PCC 7712
KEGG pathway toz00543
Organism: Tolypothrix sp. PCC 7712 (Prokaryotes > Bacteria > Cyanobacteriota > Tolypothrix)
Derived from the reference map by orthology, which does not show that the pathway is active here.
Class: Metabolism > Glycan biosynthesis and metabolism

[Genes]
* HGR01_14405: WcaI family glycosyltransferase [K03208]
* wcaF (HGR01_10560): (GenBank) colanic acid biosynthesis acetyltransferase WcaF [K03818; EC 2.3.1.-]
* wcaF (HGR01_22770): (GenBank) colanic acid biosynthesis acetyltransferase WcaF [K03818; EC 2.3.1.-]
* wcaF (HGR01_32800): (GenBank) colanic acid biosynthesis acetyltransferase WcaF [K03818; EC 2.3.1.-]
* HGR01_16345: glycosyltransferase [K16703; EC 2.4.-.-]
* HGR01_18620: glycosyltransferase [K16703; EC 2.4.-.-]
* HGR01_18625: colanic acid biosynthesis glycosyltransferase WcaL [K16703; EC 2.4.-.-]
* HGR01_07840: undecaprenyl/decaprenyl-phosphate alpha-N-acetylglucosaminyl 1-phosphate transferase [K02851; EC 2.7.8.33, 2.7.8.35]
* HGR01_11315: undecaprenyl/decaprenyl-phosphate alpha-N-acetylglucosaminyl 1-phosphate transferase [K02851; EC 2.7.8.33, 2.7.8.35]
* HGR01_36760: hypothetical protein [K02851; EC 2.7.8.33, 2.7.8.35]
* cysE (HGR01_23775): (GenBank) serine O-acetyltransferase [K00640; EC 2.3.1.30]
* cysE (HGR01_26070): (GenBank) serine O-acetyltransferase [K00640; EC 2.3.1.30]
* cysE (HGR01_34080): (GenBank) serine O-acetyltransferase [K00640; EC 2.3.1.30]
